Path2Models BMID000000142048: Porphyrin and chlorophyll metabolism
Organism: Haemophilus influenzae (strain PittEE)
8 reactions and 10 genes.
The model assigns no subsystems; reactions are grouped by the KEGG pathway of their KEGG reaction, so a group may be only a fragment of its pathway. Arrows are two-way because the pipeline did not curate directions.

1. protoheme ferro-lyase (protoporphyrin-forming), EC 4.99.1.1
   2 H(+) + heme b <=> Fe(2+) + Protoporphyrin  (intracellular)
   Genes: CGSHiEE_06240 or MetaCyc_GJDD_1161_MONOMER or MetaCyc_GJDD_1163_MONOMER
   KEGG R00310

2. Fe(II):oxygen oxidoreductase, EC 1.16.3.1
   4 H(+) + 4 Fe(2+) + dioxygen <=> 4 Fe(3+) + 2 H2O  (intracellular)
   Genes: CGSHiEE_04475 or CGSHiEE_04480
   KEGG R00078

3. protoporphyrinogen-IX:oxygen oxidoreductase, EC 1.3.3.4
   3 hydrogen peroxide + Protoporphyrin <=> protoporphyrinogen(2-) + 3 dioxygen  (intracellular)
   KEGG R03222

4. Coproporphyrinogen:oxygen oxidoreductase(decarboxylating), EC 1.3.3.3
   2 H(+) + dioxygen + coproporphyrinogen III(4-) <=> 2 CO(2) + 2 H2O + protoporphyrinogen(2-)  (intracellular)
   Genes: CGSHiEE_00675 or MetaCyc_GJDD_124_MONOMER
   KEGG R03220

5. coproporphyrinogen-III:S-adenosyl-L-methionine oxidoreductase(decarboxylating), EC 1.3.99.22
   2 CO(2) + 2 5'-deoxyadenosine + protoporphyrinogen(2-) + 2 L-methionine zwitterion <=> 2 S-adenosyl-L-methionine + coproporphyrinogen III(4-)  (intracellular)
   Genes: CGSHiEE_00675 or MetaCyc_GJDD_124_MONOMER
   KEGG R06895

6. S-adenosyl-L-methionine:uroporphyrin-III C-methyltransferase, EC 2.1.1.107
   H(+) + 2 S-adenosyl-L-homocysteine + dihydrosirohydrochlorin <=> 2 S-adenosyl-L-methionine + uroporphyrinogen III(8-)  (intracellular)
   Genes: CGSHiEE_01990
   KEGG R03194

7. Uroporphyrinogen-III carboxy-lyase, EC 4.1.1.37
   4 H(+) + uroporphyrinogen III(8-) <=> 4 CO(2) + coproporphyrinogen III(4-)  (intracellular)
   KEGG R03197

8. L-glutamate:tRNA(Glu) ligase (AMP-forming), EC 6.1.1.17, 6.1.1.24
   ATP + L-glutamate + tRNA(Glu) <=> diphosphate(3-) + AMP + L-glutamyl-tRNA(Glu)  (intracellular)
   Genes: CGSHiEE_01680 or MetaCyc_GJDD_321_MONOMER
   KEGG R05578

Genes: CGSHiEE_00675, MetaCyc_GJDD_124_MONOMER, CGSHiEE_06240, MetaCyc_GJDD_1161_MONOMER, MetaCyc_GJDD_1163_MONOMER, CGSHiEE_04475, CGSHiEE_04480, CGSHiEE_01990, CGSHiEE_01680, MetaCyc_GJDD_321_MONOMER